One subsystem of Bacillus_subtilis_subsp__subtilis_str__168_SEED_model (cdanielmachado/carveme_paper), a genome-scale metabolic model of Bacillus subtilis: 15 reactions and 17 genes.
The model file names no subsystems; reactions are grouped by the subsystem or pathway that their identifiers have in BiGG, VMH, KEGG or MetaCyc, so a group may be only a fragment of its pathway.

- NADH + H+ + Dihydrobiopterin <=> NAD + Tetrahydrobiopterin in the cytosol_0. 5 6 7 8 tetrahydrobiopterin NAD plus oxidoreductase (EC 1.5.1.34, 1.6.99.7), encoded by hypO [BSU07830] or noxC [BSU19550] or ydfN [BSU05480] or ydgI [BSU05660].
- NADPH + H+ + Dihydrobiopterin <=> NADP + Tetrahydrobiopterin in the cytosol_0. 5 6 7 8 tetrahydrobiopterin NADP plus oxidoreductase (EC 1.5.1.34), encoded by noxC [BSU19550] or hypO [BSU07830] or ydgI [BSU05660] or ydfN [BSU05480].
- L-Glutamine + Chorismate <=> L-Glutamate + ADC in the cytosol_0. chorismate:L-glutamine aminotransferase (EC 2.6.1.85), encoded by pabA [BSU00750] or pabA [BSU00750] or pabB [BSU00740].
- ATP + L-Glutamate + Dihydropteroate => ADP + Phosphate + H+ + Dihydrofolate in the cytosol_0. 7,8-dihydropteroate:L-glutamate ligase (ADP-forming) (EC 6.3.2.12, 6.3.2.17), encoded by folC [BSU28080] and folC [BSU28080].
- ATP + L-Glutamate + Tetrahydrofolate => ADP + Phosphate + H+ + THF-L-glutamate in the cytosol_0. Tetrahydrofolate:L-glutamate gamma-ligase (ADP-forming) (EC 6.3.2.17), encoded by folC [BSU28080] and folC [BSU28080].
- ADC => Pyruvate + H+ + ABEE in the cytosol_0. 4-amino-4-deoxychorismate pyruvate-lyase (EC 4.1.3.38), encoded by pabC [BSU00760].
- ABEE + 2-Amino-4-hydroxy-6-hydroxymethyl-7-8-dihydropteridinediphosphate => PPi + H+ + Dihydropteroate in the cytosol_0. 2 amino 4 hydroxy 6 hydroxymethyl 7 8 dihydropteridine diphosphate 4 aminobenzoate 2 amino 4 hydroxydihydropteridine 6 methenyltransferase (EC 2.5.1.15), encoded by folP [BSU00770].
- ABEE + 6-hydroxymethyl dihydropterin <=> H2O + Dihydropteroate in the cytosol_0. 2 amino 4 hydroxy 6 hydroxymethyl 7 8 dihydropteridine 4 aminobenzoate 2 amino 4 hydroxydihydropteridine 6 methenyltransferase (EC 2.5.1.15), encoded by folP [BSU00770].
- H2O + GTP => Formamidopyrimidine nucleoside triphosphate in the cytosol_0. GTP 8 9 hydrolase (EC 3.5.4.16), encoded by folEA [BSU22780] or folEB [BSU03340] or (adeC [BSU14520] or yerA [BSU06560]).
- H2O + Formamidopyrimidine nucleoside triphosphate <=> Formate + H+ + 2,5-Diaminopyrimidine nucleoside triphosphate in the cytosol_0. formamidopyrimidine nucleoside triphosphate amidohydrolase (EC 3.5.4.16), encoded by folEA [BSU22780] or folEB [BSU03340] or (adeC [BSU14520] or yerA [BSU06560]).
- 2,5-Diaminopyrimidine nucleoside triphosphate <=> 2,5-Diamino-6-(5'-triphosphoryl-3',4'-trihydroxy-2'-oxopentyl)- amino-4-oxopyrimidine in the cytosol_0. 2 5 Diaminopyrimidine nucleoside triphosphate mutase (EC 3.5.4.16), encoded by folEA [BSU22780] or folEB [BSU03340] or (adeC [BSU14520] or yerA [BSU06560]).
- 2,5-Diamino-6-(5'-triphosphoryl-3',4'-trihydroxy-2'-oxopentyl)- amino-4-oxopyrimidine => H2O + 7,8-Dihydroneopterin 3'-triphosphate in the cytosol_0. 2 Amino 4 hydroxy 6 erythro 1 2 3 trihydroxypropyl dihydropteridine triphosphate hydrolase (EC 3.5.4.16), encoded by folEA [BSU22780] or folEB [BSU03340] or (adeC [BSU14520] or yerA [BSU06560]).
- 3 H2O + 7,8-Dihydroneopterin 3'-triphosphate => 3 Phosphate + 3 H+ + Dihydroneopterin in the cytosol_0. 2 Amino 4 hydroxy 6 erythro 1 2 3 trihydroxypropyl dihydropteridine triphosphate phosphohydrolase alkaline optimum (EC 3.1.3.1), encoded by phoA [BSU09410] or phoB [BSU05740].
- Dihydroneopterin <=> Glycolaldehyde + 6-hydroxymethyl dihydropterin in the cytosol_0. 2 amino 4 hydroxy 6 D erythro 1 2 3 trihydroxypropyl 7 8 dihydropteridine glycolaldehyde lyase (EC 4.1.2.25), encoded by folB [BSU00780].
- ATP + 6-hydroxymethyl dihydropterin <=> AMP + H+ + 2-Amino-4-hydroxy-6-hydroxymethyl-7-8-dihydropteridinediphosphate in the cytosol_0. ATP 2 amino 4 hydroxy 6 hydroxymethyl 7 8 dihydropteridine 6 pyrophosphotransferase (EC 2.7.6.3), encoded by folK [BSU00790].

Genes: folP, folB, folEA, folEB, adeC, yerA, folK, phoA, phoB, hypO, noxC, ydfN, ydgI, pabC, pabA, pabB, folC

Subsystem: Folate biosynthesis